Chondroitin / heparan sulfate biosynthesis in Homo sapiens
Subsystem of ecModel (SysBioChalmers/EnzymeConstrained_humanModels), a genome-scale metabolic model of Homo sapiens. It holds 112 reactions and 28 genes.

1. (No1)
   L-serine [endoplasmic reticulum] + UDP-xylose [endoplasmic reticulum] + 0.0076523 prot_Q9H1B5 [extracellular] -> H+ [endoplasmic reticulum] + UDP [endoplasmic reticulum] + Xyl-L-Ser [endoplasmic reticulum]
   Genes: XYLT2

2. (No1)
   UDP-galactose [Golgi apparatus] + Xyl-L-Ser [Golgi apparatus] + 5.4616e-08 prot_Q9UBV7 [extracellular] -> Gal-Xyl-L-Ser [Golgi apparatus] + H+ [Golgi apparatus] + UDP [Golgi apparatus]
   Genes: B4GALT7

3. (No1)
   Gal-Xyl-L-Ser [Golgi apparatus] + UDP-galactose [Golgi apparatus] + 5.4616e-08 prot_Q96L58 [extracellular] -> Gal2-Xyl-L-Ser [Golgi apparatus] + H+ [Golgi apparatus] + UDP [Golgi apparatus]
   Genes: B3GALT6

4. (No1)
   Gal2-Xyl-L-Ser [Golgi apparatus] + UDP-glucuronate [Golgi apparatus] + 0.00013072 prot_O94766 [extracellular] -> 3-beta-D-glucuronosyl-3-beta-D-galactosyl-4-beta-D-galactosyl-O-beta-D-xylosylprotein [Golgi apparatus] + H+ [Golgi apparatus] + UDP [Golgi apparatus]
   Genes: B3GAT3

5. (arm)
   3-beta-D-glucuronosyl-3-beta-D-galactosyl-4-beta-D-galactosyl-O-beta-D-xylosylprotein + UDP-N-acetyl-D-galactosamine -> pmet_HMR_7206  (Golgi apparatus)
   Genes: CSGALNACT1 or CSGALNACT2

6. (No1)
   pmet_HMR_7206 [Golgi apparatus] + 8.0051e-05 prot_Q8TDX6 [extracellular] -> chondroitin sulfate precursor (GalNAc-GlcA-(Gal)2-Xyl-L-Ser (protein)) [Golgi apparatus] + H+ [Golgi apparatus] + UDP [Golgi apparatus]
   Genes: CSGALNACT1

7. (arm)
   chondroitin sulfate precursor (GalNAc-GlcA-(Gal)2-Xyl-L-Ser (protein)) + 2 PAPS -> pmet_HMR_7491  (Golgi apparatus)
   Genes: CHST12 or CHST14 or CHST11

8. (No1)
   pmet_HMR_7491 [Golgi apparatus] + 55.5556 prot_Q9NRB3 [extracellular] -> chondroitin sulfate A (GalNAc4S-GlcA), B (IdoA2S-GalNAc4S), and E (GalNAc4,6diS-GlcA), precursor 1 [Golgi apparatus] + 2 H+ [Golgi apparatus] + 2 PAP [Golgi apparatus]
   Genes: CHST12

9. (No1)
   chondroitin sulfate A (GalNAc4S-GlcA), B (IdoA2S-GalNAc4S), and E (GalNAc4,6diS-GlcA), precursor 1 [Golgi apparatus] + 2 PAPS [Golgi apparatus] + 1.0769 prot_Q9NS84 [extracellular] -> chondroitin sulfate E (GalNAc4,6diS-GlcA), precursor 2 [Golgi apparatus] + 2 H+ [Golgi apparatus] + 2 PAP [Golgi apparatus]
   Genes: CHST7

10. (arm)
   chondroitin sulfate E (GalNAc4,6diS-GlcA), precursor 2 + UDP-glucuronate -> pmet_HMR_7493  (Golgi apparatus)
   Genes: CHPF2 or CHPF or CHSY1

11. (No1)
   pmet_HMR_7493 [Golgi apparatus] + 5.0875e-08 prot_Q9P2E5 [extracellular] -> chondroitin sulfate E (GalNAc4,6diS-GlcA), precursor 3 [Golgi apparatus] + H+ [Golgi apparatus] + UDP [Golgi apparatus]
   Genes: CHPF2

12. (arm)
   chondroitin sulfate E (GalNAc4,6diS-GlcA), precursor 3 + UDP-N-acetylglucosamine -> pmet_HMR_7494  (Golgi apparatus)
   Genes: CHPF or CHSY1 or CSGALNACT1 or CSGALNACT2

13. (No1)
   0.002451 prot_Q8IZ52 [extracellular] + pmet_HMR_7494 [Golgi apparatus] -> chondroitin sulfate E (GalNAc4,6diS-GlcA), precursor 4 [Golgi apparatus] + H+ [Golgi apparatus] + UDP [Golgi apparatus]
   Genes: CHPF

14. (arm)
   chondroitin sulfate E (GalNAc4,6diS-GlcA), precursor 4 + PAPS -> pmet_HMR_7551  (Golgi apparatus)
   Genes: CHST12 or CHST14 or CHST11

15. (No1)
   55.5556 prot_Q9NRB3 [extracellular] + pmet_HMR_7551 [Golgi apparatus] -> chondroitin sulfate E (GalNAc4,6diS-GlcA), precursor 5a [Golgi apparatus] + H+ [Golgi apparatus] + PAP [Golgi apparatus]
   Genes: CHST12

16. (No1)
   chondroitin sulfate E (GalNAc4,6diS-GlcA), precursor 5a [Golgi apparatus] + PAPS [Golgi apparatus] + 1.0769 prot_Q9NS84 [extracellular] -> chondroitin sulfate E (GalNAc4,6diS-GlcA) proteoglycan [Golgi apparatus] + H+ [Golgi apparatus] + PAP [Golgi apparatus]
   Genes: CHST7

17. (No2)
   0.00053419 prot_Q8NCH0 [extracellular] + pmet_HMR_7551 [Golgi apparatus] -> chondroitin sulfate E (GalNAc4,6diS-GlcA), precursor 5a [Golgi apparatus] + H+ [Golgi apparatus] + PAP [Golgi apparatus]
   Genes: CHST14

18. (No3)
   55.5556 prot_Q9NPF2 [extracellular] + pmet_HMR_7551 [Golgi apparatus] -> chondroitin sulfate E (GalNAc4,6diS-GlcA), precursor 5a [Golgi apparatus] + H+ [Golgi apparatus] + PAP [Golgi apparatus]
   Genes: CHST11

19. (arm)
   chondroitin sulfate E (GalNAc4,6diS-GlcA), precursor 4 + PAPS -> pmet_HMR_7552  (Golgi apparatus)
   Genes: CHST3 or CHST7 or CHST15

20. (No1)
   1.0769 prot_Q7LGC8 [extracellular] + pmet_HMR_7552 [Golgi apparatus] -> chondroitin sulfate E (GalNAc4,6diS-GlcA), precursor 5b [Golgi apparatus] + H+ [Golgi apparatus] + PAP [Golgi apparatus]
   Genes: CHST3

21. (No2)
   1.0769 prot_Q9NS84 [extracellular] + pmet_HMR_7552 [Golgi apparatus] -> chondroitin sulfate E (GalNAc4,6diS-GlcA), precursor 5b [Golgi apparatus] + H+ [Golgi apparatus] + PAP [Golgi apparatus]
   Genes: CHST7

22. (No3)
   0.00053419 prot_Q7LFX5 [extracellular] + pmet_HMR_7552 [Golgi apparatus] -> chondroitin sulfate E (GalNAc4,6diS-GlcA), precursor 5b [Golgi apparatus] + H+ [Golgi apparatus] + PAP [Golgi apparatus]
   Genes: CHST15

23. (No2)
   0.002451 prot_Q86X52 [extracellular] + pmet_HMR_7494 [Golgi apparatus] -> chondroitin sulfate E (GalNAc4,6diS-GlcA), precursor 4 [Golgi apparatus] + H+ [Golgi apparatus] + UDP [Golgi apparatus]
   Genes: CHSY1

24. (No3)
   0.00029869 prot_Q8TDX6 [extracellular] + pmet_HMR_7494 [Golgi apparatus] -> chondroitin sulfate E (GalNAc4,6diS-GlcA), precursor 4 [Golgi apparatus] + H+ [Golgi apparatus] + UDP [Golgi apparatus]
   Genes: CSGALNACT1

25. (No4)
   0.00029869 prot_Q8N6G5 [extracellular] + pmet_HMR_7494 [Golgi apparatus] -> chondroitin sulfate E (GalNAc4,6diS-GlcA), precursor 4 [Golgi apparatus] + H+ [Golgi apparatus] + UDP [Golgi apparatus]
   Genes: CSGALNACT2

26. (No2)
   pmet_HMR_7493 [Golgi apparatus] + 0.002451 prot_Q8IZ52 [extracellular] -> chondroitin sulfate E (GalNAc4,6diS-GlcA), precursor 3 [Golgi apparatus] + H+ [Golgi apparatus] + UDP [Golgi apparatus]
   Genes: CHPF

27. (No3)
   pmet_HMR_7493 [Golgi apparatus] + 0.002451 prot_Q86X52 [extracellular] -> chondroitin sulfate E (GalNAc4,6diS-GlcA), precursor 3 [Golgi apparatus] + H+ [Golgi apparatus] + UDP [Golgi apparatus]
   Genes: CHSY1

28. (arm)
   chondroitin sulfate A (GalNAc4S-GlcA), B (IdoA2S-GalNAc4S), and E (GalNAc4,6diS-GlcA), precursor 1 + UDP-glucuronate -> pmet_HMR_7495  (Golgi apparatus)
   Genes: CHPF2 or CHPF or CHSY1

29. (No1)
   5.0875e-08 prot_Q9P2E5 [extracellular] + pmet_HMR_7495 [Golgi apparatus] -> chondroitin sulfate A (GalNAc4S-GlcA) and B (IdoA2S-GalNAc4S), precursor 2 [Golgi apparatus] + H+ [Golgi apparatus] + UDP [Golgi apparatus]
   Genes: CHPF2

30. (arm)
   chondroitin sulfate A (GalNAc4S-GlcA) and B (IdoA2S-GalNAc4S), precursor 2 + UDP-N-acetylglucosamine -> pmet_HMR_7496  (Golgi apparatus)
   Genes: CHPF or CHSY1 or CSGALNACT1 or CSGALNACT2

31. (No1)
   0.002451 prot_Q8IZ52 [extracellular] + pmet_HMR_7496 [Golgi apparatus] -> chondroitin sulfate A (GalNAc4S-GlcA) and B (IdoA2S-GalNAc4S), precursor 3 [Golgi apparatus] + H+ [Golgi apparatus] + UDP [Golgi apparatus]
   Genes: CHPF

32. HMR_7497
   chondroitin sulfate A (GalNAc4S-GlcA) and B (IdoA2S-GalNAc4S), precursor 3 -> chondroitin sulfate B (IdoA2S-GalNAc4S), precursor 4  (Golgi apparatus)

33. (arm)
   chondroitin sulfate B (IdoA2S-GalNAc4S), precursor 4 + PAPS -> pmet_HMR_7509  (Golgi apparatus)
   Genes: CHST12 or CHST14 or CHST11

34. (No1)
   55.5556 prot_Q9NRB3 [extracellular] + pmet_HMR_7509 [Golgi apparatus] -> chondroitin sulfate B (IdoA2S-GalNAc4s), precursor 5 [Golgi apparatus] + H+ [Golgi apparatus] + PAP [Golgi apparatus]
   Genes: CHST12

35. (arm)
   chondroitin sulfate B (IdoA2S-GalNAc4s), precursor 5 + PAPS -> pmet_HMR_7510  (Golgi apparatus)
   Genes: DSE or UST

36. (No1)
   pmet_HMR_7510 [Golgi apparatus] + 2.3148e-08 prot_Q9UL01 [extracellular] -> chondroitin sulfate B - dermatan sulfate (IdoA2S-GalNAc4S) proteoglycan [Golgi apparatus] + H+ [Golgi apparatus] + PAP [Golgi apparatus]
   Genes: DSE

37. (No2)
   0.00053419 prot_Q9Y2C2 [extracellular] + pmet_HMR_7510 [Golgi apparatus] -> chondroitin sulfate B - dermatan sulfate (IdoA2S-GalNAc4S) proteoglycan [Golgi apparatus] + H+ [Golgi apparatus] + PAP [Golgi apparatus]
   Genes: UST

38. (No2)
   0.00053419 prot_Q8NCH0 [extracellular] + pmet_HMR_7509 [Golgi apparatus] -> chondroitin sulfate B (IdoA2S-GalNAc4s), precursor 5 [Golgi apparatus] + H+ [Golgi apparatus] + PAP [Golgi apparatus]
   Genes: CHST14

39. (No3)
   55.5556 prot_Q9NPF2 [extracellular] + pmet_HMR_7509 [Golgi apparatus] -> chondroitin sulfate B (IdoA2S-GalNAc4s), precursor 5 [Golgi apparatus] + H+ [Golgi apparatus] + PAP [Golgi apparatus]
   Genes: CHST11

40. (arm)
   chondroitin sulfate A (GalNAc4S-GlcA) and B (IdoA2S-GalNAc4S), precursor 3 + PAPS -> pmet_HMR_7498  (Golgi apparatus)
   Genes: CHST12 or CHST14 or CHST11

41. (No1)
   55.5556 prot_Q9NRB3 [extracellular] + pmet_HMR_7498 [Golgi apparatus] -> chondroitin sulfate A (GalNAc4S-GlcA) proteoglycan [Golgi apparatus] + H+ [Golgi apparatus] + PAP [Golgi apparatus]
   Genes: CHST12

42. (No2)
   0.00053419 prot_Q8NCH0 [extracellular] + pmet_HMR_7498 [Golgi apparatus] -> chondroitin sulfate A (GalNAc4S-GlcA) proteoglycan [Golgi apparatus] + H+ [Golgi apparatus] + PAP [Golgi apparatus]
   Genes: CHST14

43. (No3)
   55.5556 prot_Q9NPF2 [extracellular] + pmet_HMR_7498 [Golgi apparatus] -> chondroitin sulfate A (GalNAc4S-GlcA) proteoglycan [Golgi apparatus] + H+ [Golgi apparatus] + PAP [Golgi apparatus]
   Genes: CHST11

44. (No2)
   0.002451 prot_Q86X52 [extracellular] + pmet_HMR_7496 [Golgi apparatus] -> chondroitin sulfate A (GalNAc4S-GlcA) and B (IdoA2S-GalNAc4S), precursor 3 [Golgi apparatus] + H+ [Golgi apparatus] + UDP [Golgi apparatus]
   Genes: CHSY1

45. (No3)
   0.00029869 prot_Q8TDX6 [extracellular] + pmet_HMR_7496 [Golgi apparatus] -> chondroitin sulfate A (GalNAc4S-GlcA) and B (IdoA2S-GalNAc4S), precursor 3 [Golgi apparatus] + H+ [Golgi apparatus] + UDP [Golgi apparatus]
   Genes: CSGALNACT1

46. (No4)
   0.00029869 prot_Q8N6G5 [extracellular] + pmet_HMR_7496 [Golgi apparatus] -> chondroitin sulfate A (GalNAc4S-GlcA) and B (IdoA2S-GalNAc4S), precursor 3 [Golgi apparatus] + H+ [Golgi apparatus] + UDP [Golgi apparatus]
   Genes: CSGALNACT2

47. (No2)
   0.002451 prot_Q8IZ52 [extracellular] + pmet_HMR_7495 [Golgi apparatus] -> chondroitin sulfate A (GalNAc4S-GlcA) and B (IdoA2S-GalNAc4S), precursor 2 [Golgi apparatus] + H+ [Golgi apparatus] + UDP [Golgi apparatus]
   Genes: CHPF

48. (No3)
   0.002451 prot_Q86X52 [extracellular] + pmet_HMR_7495 [Golgi apparatus] -> chondroitin sulfate A (GalNAc4S-GlcA) and B (IdoA2S-GalNAc4S), precursor 2 [Golgi apparatus] + H+ [Golgi apparatus] + UDP [Golgi apparatus]
   Genes: CHSY1

49. (No2)
   pmet_HMR_7491 [Golgi apparatus] + 0.00053419 prot_Q8NCH0 [extracellular] -> chondroitin sulfate A (GalNAc4S-GlcA), B (IdoA2S-GalNAc4S), and E (GalNAc4,6diS-GlcA), precursor 1 [Golgi apparatus] + 2 H+ [Golgi apparatus] + 2 PAP [Golgi apparatus]
   Genes: CHST14

50. (No3)
   pmet_HMR_7491 [Golgi apparatus] + 55.5556 prot_Q9NPF2 [extracellular] -> chondroitin sulfate A (GalNAc4S-GlcA), B (IdoA2S-GalNAc4S), and E (GalNAc4,6diS-GlcA), precursor 1 [Golgi apparatus] + 2 H+ [Golgi apparatus] + 2 PAP [Golgi apparatus]
   Genes: CHST11

51. (arm)
   chondroitin sulfate precursor (GalNAc-GlcA-(Gal)2-Xyl-L-Ser (protein)) + 2 PAPS -> pmet_HMR_7519  (Golgi apparatus)
   Genes: CHST3 or CHST7 or CHST15

52. (No1)
   pmet_HMR_7519 [Golgi apparatus] + 1.0769 prot_Q7LGC8 [extracellular] -> chondroitin sulfate C (GalNAc6S-GlcA) and D (GlcNAc6S-GlcA2S), precursor 1 [Golgi apparatus] + 2 H+ [Golgi apparatus] + 2 PAP [Golgi apparatus]
   Genes: CHST3

53. (arm)
   chondroitin sulfate C (GalNAc6S-GlcA) and D (GlcNAc6S-GlcA2S), precursor 1 + UDP-glucuronate -> pmet_HMR_7520  (Golgi apparatus)
   Genes: CHPF2 or CHPF or CHSY1

54. (No1)
   5.0875e-08 prot_Q9P2E5 [extracellular] + pmet_HMR_7520 [Golgi apparatus] -> chondroitin sulfate C (GalNAc6S-GlcA), precursor 2 [Golgi apparatus] + H+ [Golgi apparatus] + UDP [Golgi apparatus]
   Genes: CHPF2

55. (arm)
   chondroitin sulfate C (GalNAc6S-GlcA), precursor 2 + UDP-N-acetylglucosamine -> pmet_HMR_7521  (Golgi apparatus)
   Genes: CHPF or CHSY1 or CSGALNACT1 or CSGALNACT2

56. (No1)
   0.002451 prot_Q8IZ52 [extracellular] + pmet_HMR_7521 [Golgi apparatus] -> chondroitin sulfate C (GalNAc6S-GlcA), precursor 3 [Golgi apparatus] + H+ [Golgi apparatus] + UDP [Golgi apparatus]
   Genes: CHPF

57. (arm)
   chondroitin sulfate C (GalNAc6S-GlcA), precursor 3 + PAPS -> pmet_HMR_7522  (Golgi apparatus)
   Genes: CHST3 or CHST7 or CHST15

58. (No1)
   1.0769 prot_Q7LGC8 [extracellular] + pmet_HMR_7522 [Golgi apparatus] -> chondroitin sulfate C (GalNAc6S-GlcA) proteoglycan [Golgi apparatus] + H+ [Golgi apparatus] + PAP [Golgi apparatus]
   Genes: CHST3

59. (No2)
   1.0769 prot_Q9NS84 [extracellular] + pmet_HMR_7522 [Golgi apparatus] -> chondroitin sulfate C (GalNAc6S-GlcA) proteoglycan [Golgi apparatus] + H+ [Golgi apparatus] + PAP [Golgi apparatus]
   Genes: CHST7

60. (No3)
   0.00053419 prot_Q7LFX5 [extracellular] + pmet_HMR_7522 [Golgi apparatus] -> chondroitin sulfate C (GalNAc6S-GlcA) proteoglycan [Golgi apparatus] + H+ [Golgi apparatus] + PAP [Golgi apparatus]
   Genes: CHST15

61. (No2)
   0.002451 prot_Q86X52 [extracellular] + pmet_HMR_7521 [Golgi apparatus] -> chondroitin sulfate C (GalNAc6S-GlcA), precursor 3 [Golgi apparatus] + H+ [Golgi apparatus] + UDP [Golgi apparatus]
   Genes: CHSY1

62. (No3)
   0.00029869 prot_Q8TDX6 [extracellular] + pmet_HMR_7521 [Golgi apparatus] -> chondroitin sulfate C (GalNAc6S-GlcA), precursor 3 [Golgi apparatus] + H+ [Golgi apparatus] + UDP [Golgi apparatus]
   Genes: CSGALNACT1

63. (No4)
   0.00029869 prot_Q8N6G5 [extracellular] + pmet_HMR_7521 [Golgi apparatus] -> chondroitin sulfate C (GalNAc6S-GlcA), precursor 3 [Golgi apparatus] + H+ [Golgi apparatus] + UDP [Golgi apparatus]
   Genes: CSGALNACT2

64. (No2)
   0.002451 prot_Q8IZ52 [extracellular] + pmet_HMR_7520 [Golgi apparatus] -> chondroitin sulfate C (GalNAc6S-GlcA), precursor 2 [Golgi apparatus] + H+ [Golgi apparatus] + UDP [Golgi apparatus]
   Genes: CHPF

65. (No3)
   0.002451 prot_Q86X52 [extracellular] + pmet_HMR_7520 [Golgi apparatus] -> chondroitin sulfate C (GalNAc6S-GlcA), precursor 2 [Golgi apparatus] + H+ [Golgi apparatus] + UDP [Golgi apparatus]
   Genes: CHSY1

66. (No1)
   chondroitin sulfate C (GalNAc6S-GlcA) and D (GlcNAc6S-GlcA2S), precursor 1 [Golgi apparatus] + PAPS [Golgi apparatus] + 0.00053419 prot_Q9Y2C2 [extracellular] -> chondroitin sulfate D (GlcNAc6S-GlcA2S) precursor 2 [Golgi apparatus] + H+ [Golgi apparatus] + PAP [Golgi apparatus]
   Genes: UST

67. (arm)
   chondroitin sulfate D (GlcNAc6S-GlcA2S) precursor 2 + UDP-glucuronate -> pmet_HMR_7535  (Golgi apparatus)
   Genes: CHPF2 or CHPF or CHSY1

68. (No1)
   5.0875e-08 prot_Q9P2E5 [extracellular] + pmet_HMR_7535 [Golgi apparatus] -> chondroitin sulfate D (GlcNAc6S-GlcA2S), precursor 3 [Golgi apparatus] + H+ [Golgi apparatus] + UDP [Golgi apparatus]
   Genes: CHPF2

69. (arm)
   chondroitin sulfate D (GlcNAc6S-GlcA2S), precursor 3 + UDP-N-acetylglucosamine -> pmet_HMR_7536  (Golgi apparatus)
   Genes: CHPF or CHSY1 or CSGALNACT1 or CSGALNACT2

70. (No1)
   0.002451 prot_Q8IZ52 [extracellular] + pmet_HMR_7536 [Golgi apparatus] -> chondroitin sulfate D (GlcNAc6S-GlcA2S), precursor 4 [Golgi apparatus] + H+ [Golgi apparatus] + UDP [Golgi apparatus]
   Genes: CHPF

71. (arm)
   chondroitin sulfate D (GlcNAc6S-GlcA2S), precursor 4 + PAPS -> pmet_HMR_7537  (Golgi apparatus)
   Genes: CHST3 or CHST7 or CHST15

72. (No1)
   1.0769 prot_Q7LGC8 [extracellular] + pmet_HMR_7537 [Golgi apparatus] -> chondroitin sulfate D (GlcNAc6S-GlcA2S), precursor 5 [Golgi apparatus] + H+ [Golgi apparatus] + PAP [Golgi apparatus]
   Genes: CHST3

73. (No1)
   chondroitin sulfate D (GlcNAc6S-GlcA2S), precursor 5 [Golgi apparatus] + PAPS [Golgi apparatus] + 0.00053419 prot_Q9Y2C2 [extracellular] -> chondroitin sulfate D (GlcNAc6S-GlcA2S) proteoglycan [Golgi apparatus] + H+ [Golgi apparatus] + PAP [Golgi apparatus]
   Genes: UST

74. (No2)
   1.0769 prot_Q9NS84 [extracellular] + pmet_HMR_7537 [Golgi apparatus] -> chondroitin sulfate D (GlcNAc6S-GlcA2S), precursor 5 [Golgi apparatus] + H+ [Golgi apparatus] + PAP [Golgi apparatus]
   Genes: CHST7

75. (No3)
   0.00053419 prot_Q7LFX5 [extracellular] + pmet_HMR_7537 [Golgi apparatus] -> chondroitin sulfate D (GlcNAc6S-GlcA2S), precursor 5 [Golgi apparatus] + H+ [Golgi apparatus] + PAP [Golgi apparatus]
   Genes: CHST15

76. (No2)
   0.002451 prot_Q86X52 [extracellular] + pmet_HMR_7536 [Golgi apparatus] -> chondroitin sulfate D (GlcNAc6S-GlcA2S), precursor 4 [Golgi apparatus] + H+ [Golgi apparatus] + UDP [Golgi apparatus]
   Genes: CHSY1

77. (No3)
   0.00029869 prot_Q8TDX6 [extracellular] + pmet_HMR_7536 [Golgi apparatus] -> chondroitin sulfate D (GlcNAc6S-GlcA2S), precursor 4 [Golgi apparatus] + H+ [Golgi apparatus] + UDP [Golgi apparatus]
   Genes: CSGALNACT1

78. (No4)
   0.00029869 prot_Q8N6G5 [extracellular] + pmet_HMR_7536 [Golgi apparatus] -> chondroitin sulfate D (GlcNAc6S-GlcA2S), precursor 4 [Golgi apparatus] + H+ [Golgi apparatus] + UDP [Golgi apparatus]
   Genes: CSGALNACT2

79. (No2)
   0.002451 prot_Q8IZ52 [extracellular] + pmet_HMR_7535 [Golgi apparatus] -> chondroitin sulfate D (GlcNAc6S-GlcA2S), precursor 3 [Golgi apparatus] + H+ [Golgi apparatus] + UDP [Golgi apparatus]
   Genes: CHPF

80. (No3)
   0.002451 prot_Q86X52 [extracellular] + pmet_HMR_7535 [Golgi apparatus] -> chondroitin sulfate D (GlcNAc6S-GlcA2S), precursor 3 [Golgi apparatus] + H+ [Golgi apparatus] + UDP [Golgi apparatus]
   Genes: CHSY1

81. (No2)
   1.0769 prot_Q9NS84 [extracellular] + pmet_HMR_7519 [Golgi apparatus] -> chondroitin sulfate C (GalNAc6S-GlcA) and D (GlcNAc6S-GlcA2S), precursor 1 [Golgi apparatus] + 2 H+ [Golgi apparatus] + 2 PAP [Golgi apparatus]
   Genes: CHST7

82. (No3)
   pmet_HMR_7519 [Golgi apparatus] + 0.00053419 prot_Q7LFX5 [extracellular] -> chondroitin sulfate C (GalNAc6S-GlcA) and D (GlcNAc6S-GlcA2S), precursor 1 [Golgi apparatus] + 2 H+ [Golgi apparatus] + 2 PAP [Golgi apparatus]
   Genes: CHST15

83. (No2)
   pmet_HMR_7206 [Golgi apparatus] + 8.0051e-05 prot_Q8N6G5 [extracellular] -> chondroitin sulfate precursor (GalNAc-GlcA-(Gal)2-Xyl-L-Ser (protein)) [Golgi apparatus] + H+ [Golgi apparatus] + UDP [Golgi apparatus]
   Genes: CSGALNACT2

84. (arm)
   3-beta-D-glucuronosyl-3-beta-D-galactosyl-4-beta-D-galactosyl-O-beta-D-xylosylprotein + UDP-N-acetylglucosamine -> pmet_HMR_7207  (Golgi apparatus)
   Genes: EXTL3 or EXTL2

85. (No1)
   pmet_HMR_7207 [Golgi apparatus] + 0.00029869 prot_O43909 [extracellular] -> H+ [Golgi apparatus] + heparan sulfate, precursor 1 [Golgi apparatus] + UDP [Golgi apparatus]
   Genes: EXTL3

86. (No1)
   heparan sulfate, precursor 1 [Golgi apparatus] + UDP-glucuronate [Golgi apparatus] + 5.0875e-08 prot_Q16394 [extracellular] + 5.0875e-08 prot_Q93063 [extracellular] -> H+ [Golgi apparatus] + heparan sulfate, precursor 2 [Golgi apparatus] + UDP [Golgi apparatus]
   Genes: EXT2 and EXT1

87. (arm)
   heparan sulfate, precursor 2 + UDP-N-acetylglucosamine -> pmet_HMR_7209  (Golgi apparatus)
   Genes: (EXT2 and EXT1) or EXTL3

88. (No1)
   0.00029869 prot_Q16394 [extracellular] + 0.00029869 prot_Q93063 [extracellular] + pmet_HMR_7209 [Golgi apparatus] -> H+ [Golgi apparatus] + heparan sulfate, precursor 3 [Golgi apparatus] + UDP [Golgi apparatus]
   Genes: EXT2 and EXT1

89. (No1)
   heparan sulfate, precursor 3 [Golgi apparatus] + UDP-glucuronate [Golgi apparatus] + 5.0875e-08 prot_Q16394 [extracellular] + 5.0875e-08 prot_Q93063 [extracellular] -> H+ [Golgi apparatus] + heparan sulfate, precursor 4 [Golgi apparatus] + UDP [Golgi apparatus]
   Genes: EXT2 and EXT1

90. (arm)
   heparan sulfate, precursor 4 + UDP-N-acetylglucosamine -> pmet_HMR_7211  (Golgi apparatus)
   Genes: (EXT2 and EXT1) or EXTL3

91. (No1)
   0.00029869 prot_Q16394 [extracellular] + 0.00029869 prot_Q93063 [extracellular] + pmet_HMR_7211 [Golgi apparatus] -> H+ [Golgi apparatus] + heparan sulfate, precursor 5 [Golgi apparatus] + UDP [Golgi apparatus]
   Genes: EXT2 and EXT1

92. (No1)
   heparan sulfate, precursor 5 [Golgi apparatus] + UDP-glucuronate [Golgi apparatus] + 5.0875e-08 prot_Q16394 [extracellular] + 5.0875e-08 prot_Q93063 [extracellular] -> H+ [Golgi apparatus] + heparan sulfate, precursor 6 [Golgi apparatus] + UDP [Golgi apparatus]
   Genes: EXT2 and EXT1

93. (arm)
   heparan sulfate, precursor 6 + UDP-N-acetylglucosamine -> pmet_HMR_7213  (Golgi apparatus)
   Genes: (EXT2 and EXT1) or EXTL3

94. (No1)
   0.00029869 prot_Q16394 [extracellular] + 0.00029869 prot_Q93063 [extracellular] + pmet_HMR_7213 [Golgi apparatus] -> H+ [Golgi apparatus] + heparan sulfate, precursor 7 [Golgi apparatus] + UDP [Golgi apparatus]
   Genes: EXT2 and EXT1

95. (No1)
   heparan sulfate, precursor 7 [Golgi apparatus] + UDP-glucuronate [Golgi apparatus] + 5.0875e-08 prot_Q16394 [extracellular] + 5.0875e-08 prot_Q93063 [extracellular] -> H+ [Golgi apparatus] + heparan sulfate, precursor 8 [Golgi apparatus] + UDP [Golgi apparatus]
   Genes: EXT2 and EXT1

96. (arm)
   heparan sulfate, precursor 8 + UDP-N-acetylglucosamine -> pmet_HMR_7215  (Golgi apparatus)
   Genes: (EXT2 and EXT1) or EXTL3

97. (No1)
   0.00029869 prot_Q16394 [extracellular] + 0.00029869 prot_Q93063 [extracellular] + pmet_HMR_7215 [Golgi apparatus] -> H+ [Golgi apparatus] + heparan sulfate, precursor 9 [Golgi apparatus] + UDP [Golgi apparatus]
   Genes: EXT2 and EXT1

98. (arm)
   4 H2O + heparan sulfate, precursor 9 + 4 PAPS -> pmet_HMR_7216  (Golgi apparatus)
   Genes: NDST1 or NDST2

99. (No1)
   8.8113e-05 prot_P52848 [extracellular] + pmet_HMR_7216 [Golgi apparatus] -> 4 acetate [Golgi apparatus] + 4 H+ [Golgi apparatus] + heparan sulfate, precursor 10 [Golgi apparatus] + 4 PAP [Golgi apparatus]
   Genes: NDST1

100. (No1)
   heparan sulfate, precursor 10 [Golgi apparatus] + 4.4803e-07 prot_O94923 [extracellular] -> heparan sulfate, precursor 11 [Golgi apparatus]
   Genes: GLCE

101. (No1)
   heparan sulfate, precursor 11 [Golgi apparatus] + 2 PAPS [Golgi apparatus] + 0.00053419 prot_Q7LGA3 [extracellular] -> 2 H+ [Golgi apparatus] + heparan sulfate, precursor 12 [Golgi apparatus] + 2 PAP [Golgi apparatus]
   Genes: HS2ST1

102. (No1)
   heparan sulfate, precursor 12 [Golgi apparatus] + 3 PAPS [Golgi apparatus] + 0.00053419 prot_O60243 [extracellular] -> 3 H+ [Golgi apparatus] + heparan sulfate, precursor 13 [Golgi apparatus] + 3 PAP [Golgi apparatus]
   Genes: HS6ST1

103. (No1)
   heparan sulfate, precursor 13 [Golgi apparatus] + PAPS [Golgi apparatus] + 0.00053419 prot_O14792 [extracellular] -> H+ [Golgi apparatus] + heparan sulfate, precursor 14 [Golgi apparatus] + PAP [Golgi apparatus]
   Genes: HS3ST1

104. (No1)
   heparan sulfate, precursor 14 [Golgi apparatus] + PAPS [Golgi apparatus] + 0.00053419 prot_Q9Y278 [extracellular] -> H+ [Golgi apparatus] + heparan sulfate, precursor 15 [Golgi apparatus] + PAP [Golgi apparatus]
   Genes: HS3ST2

105. (No1)
   heparan sulfate, precursor 15 [Golgi apparatus] + PAPS [Golgi apparatus] + 0.00053419 prot_O14792 [extracellular] -> H+ [Golgi apparatus] + heparan sulfate proteoglycan [Golgi apparatus] + PAP [Golgi apparatus]
   Genes: HS3ST1

106. HMR_10022
   heparan sulfate proteoglycan -> 3-beta-D-glucuronosyl-3-beta-D-galactosyl-4-beta-D-galactosyl-O-beta-D-xylosylprotein + heparan sulfate  (Golgi apparatus)

107. (No2)
   8.8113e-05 prot_P52849 [extracellular] + pmet_HMR_7216 [Golgi apparatus] -> 4 acetate [Golgi apparatus] + 4 H+ [Golgi apparatus] + heparan sulfate, precursor 10 [Golgi apparatus] + 4 PAP [Golgi apparatus]
   Genes: NDST2

108. (No2)
   0.00029869 prot_O43909 [extracellular] + pmet_HMR_7215 [Golgi apparatus] -> H+ [Golgi apparatus] + heparan sulfate, precursor 9 [Golgi apparatus] + UDP [Golgi apparatus]
   Genes: EXTL3

109. (No2)
   0.00029869 prot_O43909 [extracellular] + pmet_HMR_7213 [Golgi apparatus] -> H+ [Golgi apparatus] + heparan sulfate, precursor 7 [Golgi apparatus] + UDP [Golgi apparatus]
   Genes: EXTL3

110. (No2)
   0.00029869 prot_O43909 [extracellular] + pmet_HMR_7211 [Golgi apparatus] -> H+ [Golgi apparatus] + heparan sulfate, precursor 5 [Golgi apparatus] + UDP [Golgi apparatus]
   Genes: EXTL3

111. (No2)
   0.00029869 prot_O43909 [extracellular] + pmet_HMR_7209 [Golgi apparatus] -> H+ [Golgi apparatus] + heparan sulfate, precursor 3 [Golgi apparatus] + UDP [Golgi apparatus]
   Genes: EXTL3

112. (No2)
   pmet_HMR_7207 [Golgi apparatus] + 0.00029869 prot_Q9UBQ6 [extracellular] -> H+ [Golgi apparatus] + heparan sulfate, precursor 1 [Golgi apparatus] + UDP [Golgi apparatus]
   Genes: EXTL2

Genes: XYLT2, B4GALT7, B3GALT6, B3GAT3, CSGALNACT1, CSGALNACT2, EXTL3, EXTL2, EXT2, EXT1, NDST1, NDST2, GLCE, HS2ST1, HS6ST1, HS3ST1, HS3ST2, CHST12, CHST14, CHST11, CHST7, CHPF2, CHPF, CHSY1, DSE, UST, CHST3, CHST15